One subsystem of Path2Models BMID000000142671, a genome-scale metabolic model of Bacillus subtilis BEST7613: 16 reactions and 10 genes.
The model assigns no subsystems; reactions are grouped by the KEGG pathway of their KEGG reaction, so a group may be only a fragment of its pathway. Arrows are two-way because the pipeline did not curate directions.

1. Pyridoxamine-5'-phosphate:oxygen oxidoreductase (deaminating), EC 1.4.3.5
   H2O + pyridoxamine 5'-phosphate(1-) + dioxygen <=> NH4(+) + pyridoxal 5'-phosphate + hydrogen peroxide  (intracellular)
   Genes: BEST7613_6053
   KEGG R00277

2. Pyridoxamine:oxygen oxidoreductase (deaminating), EC 1.4.3.5
   H2O + dioxygen + pyridoxaminium(1+) <=> NH4(+) + hydrogen peroxide + pyridoxal  (intracellular)
   Genes: BEST7613_6053
   KEGG R01710

3. ATP:pyridoxal 5'-phosphotransferase, EC 2.7.1.35
   H(+) + pyridoxal 5'-phosphate + ADP <=> ATP + pyridoxal  (intracellular)
   Genes: BEST7613_6953
   KEGG R00174

4. Pyridoxine:oxygen oxidoreductase (deaminating), EC 1.1.3.12, 1.4.3.5
   dioxygen + pyridoxine <=> hydrogen peroxide + pyridoxal  (intracellular)
   Genes: BEST7613_6053
   KEGG R01711

5. Pyridoxine:NADP+ 4-oxidoreductase, EC 1.1.1.65
   H(+) + pyridoxal + NADPH <=> pyridoxine + NADP(+)  (intracellular)
   Genes: BEST7613_6053
   KEGG R01708

6. ATP:pyridoxine 5'-phosphotransferase, EC 2.7.1.-, 2.7.1.35
   H(+) + pyridoxine 5'-phosphate(2-) + ADP <=> ATP + pyridoxine  (intracellular)
   Genes: BEST7613_6953
   KEGG R01909

7. pyridoxine-5'-phosphate phosphohydrolase, EC 3.1.3.74
   H2O + pyridoxine 5'-phosphate(2-) <=> pyridoxine + phosphate  (intracellular)
   Genes: BEST7613_6953
   KEGG R01911

8. pyridoxal-5'-phosphate phosphohydrolase, EC 3.1.3.74
   pyridoxal + phosphate <=> pyridoxal 5'-phosphate + H2O  (intracellular)
   Genes: BEST7613_6953
   KEGG R00173

9. Pyridoxal 5-phosphate synthase, EC 4.3.3.6
   H(+) + pyridoxal 5'-phosphate + 3 H2O + L-glutamate + phosphate <=> D-ribulose 5-phosphate(2-) + L-glutamine zwitterion + D-glyceraldehyde 3-phosphate  (intracellular)
   Genes: BEST7613_0012 or BEST7613_0011
   KEGG R07456

10. Pyridoxine 5-phosphate:oxygen oxidoreductase, EC 1.4.3.5
   dioxygen + pyridoxine 5'-phosphate(2-) <=> pyridoxal 5'-phosphate + hydrogen peroxide  (intracellular)
   Genes: BEST7613_6053
   KEGG R00278

11. ATP:pyridoxal 5'-phosphotransferase, EC 2.7.1.35
   H(+) + pyridoxamine 5'-phosphate(1-) + ADP <=> ATP + pyridoxaminium(1+)  (intracellular)
   Genes: BEST7613_6953
   KEGG R02493

12. pyridoxamine-5'-phosphate phosphohydrolase, EC 3.1.3.74
   H2O + pyridoxamine 5'-phosphate(1-) <=> pyridoxaminium(1+) + phosphate  (intracellular)
   Genes: BEST7613_6953
   KEGG R02494

13. NAD-dependent threonine 4-phosphate dehydrogenase, EC 1.1.1.262
   2 H(+) + NADH(2-) + (2S)-2-amino-3-oxo-4-(phosphonatooxy)butanoate <=> 4-(phosphonooxy)-L-threonine + NAD(+)  (intracellular)
   Genes: BEST7613_4711
   KEGG R05681

14. O-Phospho-4-hydroxy-L-threonine phospho-lyase (adding water), EC 4.2.3.1
   H2O + 4-(phosphonooxy)-L-threonine <=> 4-hydroxy-L-threonine + phosphate  (intracellular)
   Genes: BEST7613_2578 or BEST7613_6076 or BEST7613_6363
   KEGG R05086

15. O-Phospho-4-hydroxy-L-threonine:2-oxoglutarate aminotransferase, EC 2.6.1.52
   2-oxoglutarate + 4-(phosphonooxy)-L-threonine <=> (R)-3-hydroxy-2-oxo-4-(phosphonatoooxy)butanoate + L-glutamate  (intracellular)
   Genes: BEST7613_0988
   KEGG R05085

16. pyridoxine 5'-phosphate synthase, EC 2.6.99.2
   H(+) + 2 H2O + pyridoxine 5'-phosphate(2-) + phosphate <=> 3-ammonio-2-oxopropyl phosphate(1-) + 1-deoxy-D-xylulose 5-phosphate(2-)  (intracellular)
   Genes: BEST7613_1567
   KEGG R05838

Subsystem: Vitamin B6 metabolism